YL45 (AGStecher/OMM12-Resource): thymine degradation
Organism: Turicimonas muris
5 reactions and 1 gene.

1. N-Carbamoyl-beta-alanine amidohydrolase (rxn00654_c0), EC 3.5.1.6
   H2O + 2 H+ + 3-Ureidopropanoate => CO2 + NH3 + beta-Alanine  (cytosol)
   Genes: QQQ97477_1
   KEGG R00905; MetaNetX MNXR96347

2. 3-Ureidoisobutyrate amidohydrolase (rxn03188_c0), EC 3.5.1.6
   H2O + 2 H+ + 3-Ureidoisobutyrate => CO2 + NH3 + 3-Aminoisobutanoate  (cytosol)
   Genes: QQQ97477_1

3. alpha-fluoro-beta-ureidopropionic acid amidohydrolase (rxn11756_c0), EC 3.5.1.6
   H2O + 2 H+ + 2-Fluoro-3-ureidopropionic acid => CO2 + NH3 + alpha-Fluoro-beta-alanine  (cytosol)
   Genes: QQQ97477_1
   KEGG R08228; MetaNetX MNXR95504

4. 3-Ureidoisobutyrate amidohydrolase (rxn15489_c0), EC 3.5.1.6
   H2O + 2 H+ + 3-Ureidoisobutyrate => CO2 + NH3 + D-3-Amino-isobutanoate  (cytosol)
   Genes: QQQ97477_1

5. 3-Ureidoisobutyrate amidohydrolase (rxn15490_c0), EC 3.5.1.6
   H2O + 2 H+ + 3-Ureidoisobutyrate => CO2 + NH3 + L-3-Amino-isobutyrate  (cytosol)
   Genes: QQQ97477_1